Pathway: Sulfur relay system - Shewanella sp. Arc9-LZ
KEGG pathway shea04122
Organism: Shewanella sp. Arc9-LZ (Prokaryotes > Bacteria > other Gammaproteobacteria > Shewanella)
The steps and any description are KEGG's general ones. This genome's genes are matched to them by orthology.
Class: Genetic Information Processing > Folding, sorting and degradation

Ubiquitin and ubiquitin-like proteins (Ubls) are signalling messengers that control many cellular functions, such as cell proliferation, apoptosis, and DNA repair. It is suggested that Ub-protein modification evolved from prokaryotic sulfurtransfer systems. Molybdenum cofactor (Moco) and thiamin are sulfur-containing cofactors whose biosynthesis includes a key sulfur transfer step that uses unique sulfur carrier proteins, MoaD and ThiS. Ubiquitin, MoaD, and ThiS are all structurally related proteins whose C-termini are activated through adenylation by homologous E1-like enzymes. s2T biosynthesis may share similar chemistry with Moco and thiamin synthesis. In Saccharomyces cerevisiae, Urm1 and Uba4 function as part of a ubl protein conjugation system, though they have sequence homology to bacterial sulfur-transfer enzymes and the ability to function in sulfur transfer.

Interactions and regulation (reference wiring, genes placed by orthology)
* Key: -> activation, -| inhibition, => induced expression, =| repressed expression, --- binding, -+- dissociation, ..> indirect effect, -/- lost interaction, ... state change.
* GUY17_07955 [iscS] -> GUY17_16120 [TST]
* GUY17_07955 [iscS] -> tusA/GUY17_09160 [tusA]
* tusA/GUY17_09160 [tusA] -> tusD
* tusD -> tusC; GUY17_09375 [tusE]
* GUY17_09375 [tusE] -> mnmA (binding/association)
* moaD --- moeB
* moaD -> moaE
* GUY17_07955 [iscS] -> moeB
* dsrH -> tusC
* GUY17_07955 [iscS] -> thiI
* thiI --- GUY17_11765 [thiF]
* thiS -> GUY17_11765 [thiF]

Genes
* GUY17_07955: IscS subfamily cysteine desulfurase [K04487; EC 2.8.1.7]
* GUY17_16120: sulfurtransferase [K01011; EC 2.8.1.1, 2.8.1.2]
* tusA (GUY17_00055): (GenBank) sulfurtransferase TusA [K04085; EC 2.8.1.-]
* GUY17_09160: sulfurtransferase TusA family protein [K04085; EC 2.8.1.-]
* dsrH (GUY17_09380): (GenBank) sulfurtransferase complex subunit TusB [K07237]
* tusC (GUY17_09385): (GenBank) sulfurtransferase complex subunit TusC [K07236]
* tusD (GUY17_09390): (GenBank) sulfurtransferase complex subunit TusD [K07235; EC 2.8.1.-]
* [EC:2.8.1.-]
* GUY17_09375: TusE/DsrC/DsvC family sulfur relay protein [K11179; EC 2.8.1.-]
* mnmA (GUY17_12080): (GenBank) tRNA 2-thiouridine(34) synthase MnmA [K00566; EC 2.8.1.13]
* moaE (GUY17_00445): (GenBank) molybdopterin synthase catalytic subunit MoaE [K03635; EC 2.8.1.12]
* moaA (GUY17_00430): (GenBank) GTP 3',8-cyclase MoaA [K03639; EC 4.1.99.22]
* moaA (GUY17_20260): (GenBank) GTP 3',8-cyclase MoaA [K03639; EC 4.1.99.22]
* moaD (GUY17_00440): (GenBank) molybdopterin synthase sulfur carrier subunit [K03636]
* moeB (GUY17_00505): (GenBank) molybdopterin-synthase adenylyltransferase MoeB [K21029; EC 2.7.7.80]
* moaC (GUY17_00435): (GenBank) cyclic pyranopterin monophosphate synthase MoaC [K03637; EC 4.6.1.17]
* GUY17_20570: molybdopterin adenylyltransferase [K03831; EC 2.7.7.75]
* thiI (GUY17_14880): (GenBank) tRNA 4-thiouridine(8) synthase ThiI [K03151; EC 2.8.1.4]
* thiS (GUY17_11760): (GenBank) sulfur carrier protein ThiS [K03154]
* GUY17_11765: HesA/MoeB/ThiF family protein [K03148; EC 2.7.7.73]
